Cardiolipin Biosynthesis CL(i-13:0/14:0/i-14:0/i-16:0) (PW316310)

Organism: Mus musculus
Category: Metabolic
Propagated by homology from PW233258

Summary:
Cardiolipin (CL) is an important component of the inner mitochondrial membrane where it constitutes about 20% of the total lipid composition. It is essential for the optimal function of numerous enzymes that are involved in mitochondrial energy metabolism (Wikipedia). Cardiolipin biosynthesis occurs mainly in the mitochondria, but there also exists an alternative synthesis route for CDP-diacylglycerol that takes place in the endoplasmic reticulum. This second route may supplement this pathway. All membrane-localized enzymes are coloured dark green in the image. First, dihydroxyacetone phosphate (or glycerone phosphate) from glycolysis is used by the cytosolic enzyme glycerol-3-phosphate dehydrogenase [NAD(+)] to synthesize sn-glycerol 3-phosphate. Second, the mitochondrial outer membrane enzyme glycerol-3-phosphate acyltransferase esterifies an acyl-group to the sn-1 position of sn-glycerol 3-phosphate to form 1-acyl-sn-glycerol 3-phosphate (lysophosphatidic acid or LPA). Third, the enzyme 1-acyl-sn-glycerol-3-phosphate acyltransferase converts LPA into phosphatidic acid (PA or 1,2-diacyl-sn-glycerol 3-phosphate) by esterifying an acyl-group to the sn-2 position of the glycerol backbone. PA is then transferred to the inner mitochondrial membrane to continue cardiolipin synthesis. Fourth, magnesium-dependent phosphatidate cytidylyltransferase catalyzes the conversion of PA into CDP-diacylglycerol. Fifth, CDP-diacylglycerol--glycerol-3-phosphate 3-phosphatidyltransferase synthesizes phosphatidylglycerophosphate (PGP). Sixth, phosphatidylglycerophosphatase and protein-tyrosine phosphatase dephosphorylates PGP to form phosphatidylglycerol (PG). Last, cardiolipin synthase catalyzes the synthesis of cardiolipin by transferring a phosphatidyl group from a second CDP-diacylglycerol to PG. It requires a divalent metal cation cofactor.

Reactions among these elements:
1. Dihydroxyacetone phosphate + NADH => Glycerol 3-phosphate + NAD; catalysed by Glycerol-3-phosphate dehydrogenase [NAD(+)], cytoplasmic (Gpd1)
2. Isotridecanoyl-CoA + Glycerol 3-phosphate => Coenzyme A + LysoPA(i-13:0/0:0); catalysed by Glycerol-3-phosphate acyltransferase

Proteins:
Glycerol-3-phosphate dehydrogenase [NAD(+)], cytoplasmic (Gpd1, P13707); Glycerol-3-phosphate dehydrogenase [NAD(+)], cytoplasmic (Gpd1, Q5DTS5); 1-Acyl-sn-glycerol-3-phosphate acyltransferase epsilon (Agpat5, Q9D1E8); 1-acyl-sn-glycerol-3-phosphate acyltransferase epsilon (Agpat5, Q8CGN6); Phosphatidate cytidylyltransferase 2 (Cds2, Q99L43); Phosphatidate cytidylyltransferase 2 (Cds2, Q6NSU1); CDP-diacylglycerol--glycerol-3-phosphate 3-phosphatidyltransferase, mitochondrial (Pgs1, Q8BHF7); CDP-diacylglycerol--glycerol-3-phosphate 3-phosphatidyltransferase, mitochondrial (Pgs1, Q8R4R7); Phosphatidylglycerophosphatase and protein-tyrosine phosphatase 1 (Ptpmt1, Q66GT5); Phosphatidylglycerophosphatase and protein-tyrosine phosphatase 1 (Ptpmt1, Q9D622); Glycerol-3-phosphate acyltransferase; Cardiolipin synthase

Genes in the diagram:
Gpam, Crls1

Metabolites:
CDP-DG(i-14:0/i-16:0); Coenzyme A; Cytidine monophosphate; Cytidine triphosphate; Dihydroxyacetone phosphate; Glycerol 3-phosphate; Hydrogen Ion; Isotridecanoyl-CoA; LysoPA(i-13:0/0:0); NAD; NADH; PG(16:0/16:0); Phosphate; Pyrophosphate; Tetradecanoyl-CoA ; Water